L-serine biosynthesis I in an organism or community that the file does not name
Subsystem of 4_gapfilling_aucome (AuReMe/MeneVal), a genome-scale metabolic model of an organism or community that the file does not name. It holds 3 reactions and 8 genes.

1. D-3-phosphoglycerate dehydrogenase (PGLYCDEHYDROG-RXN)
   3-phospho-D-glycerate + NAD+ <-> H+ + 3-phosphooxypyruvate + NADH  (cytosol)
   Genes: (c3405) or (c1295) or (c3494)

2. Phosphoserine aminotransferase (PSERTRANSAM-RXN)
   O-phospho-L-serine + 2-oxoglutarate <-> L-glutamate + 3-phosphooxypyruvate  (cytosol)
   Genes: (c1045) or (c1022)

3. Phosphoserine phosphatase (RXN0-5114)
   O-phospho-L-serine + H2O -> L-serine + phosphate  (cytosol)
   Genes: (c5473) or (c3007) or (c4619)